One subsystem of SRR9220598.asm1 (Gibbons-Lab/2021_microbiome_course_data), a genome-scale metabolic model of an organism or community that the file does not name: 93 reactions and 29 genes.
The model file names no subsystems; reactions are grouped by the subsystem or pathway that their identifiers have in BiGG, VMH, KEGG or MetaCyc, so a group may be only a fragment of its pathway.

1. 1,4-alpha-D-glucan transport via diffusion (extracellular to periplasm) irreversible, EC 2.4.1.161
   1,4-alpha-D-glucan [extracellular space] -> 1,4-alpha-D-glucan [periplasm]
   Genes: k141_24_29

2. 2 5 diketo D gluconate transport via diffusion  extracellular to periplasm
   2,5-diketo-D-gluconate [extracellular space] <-> 2,5-diketo-D-gluconate [periplasm]

3. 3-methylbutanoic acid transport via diffusion (extracellular to periplasm)
   3-Methylbutanoic acid [extracellular space] <-> 3-Methylbutanoic acid [periplasm]

4. P-aminobenzoyl glutamate transport via diffusion (extracellular to periplasm)
   4-aminobenzoyl-glutamate [extracellular space] <-> 4-aminobenzoyl-glutamate [periplasm]
   Genes: k141_161_166 or k141_67_95 or k141_78_201 or k141_79_22

5. 4 Oxopentanoate transport via diffusion
   4 Oxopentanoate [extracellular space] <-> 4 Oxopentanoate [periplasm]

6. 6 acetylthiohexanoic acid transport via diffusion  extracellular to periplasm
   6 acetylthiohexanoic acid [extracellular space] -> 6 acetylthiohexanoic acid [periplasm]

7. N-acetylneuraminate transport via diffusion (extracellular to periplasm)
   N-Acetylneuraminate [extracellular space] <-> N-Acetylneuraminate [periplasm]
   Genes: k141_151_3 or k141_161_166 or k141_161_371 or k141_67_95

8. Adenosine transport via diffusion (extracellular to periplasm)
   Adenosine [extracellular space] <-> Adenosine [periplasm]
   Genes: k141_139_142

9. Ai2 transport, outer membrane
   (2R,4S)-2-methyl-2,3,3,4-tetrahydroxytetrahydrofuran [extracellular space] <-> (2R,4S)-2-methyl-2,3,3,4-tetrahydroxytetrahydrofuran [periplasm]
   Genes: k141_161_166 or k141_67_95 or k141_78_201 or k141_79_22

10. L Alaninylhistidine transport via diffusion  extracellular to periplasm
   L alaninylhistidine [extracellular space] <-> L alaninylhistidine [periplasm]

11. L Alaninylleucine transport via diffusion  extracellular to periplasm
   L alaninylleucine [extracellular space] <-> L alaninylleucine [periplasm]

12. L Alaninylthreonine transport via diffusion  extracellular to periplasm
   L alaninylthreonine [extracellular space] <-> L alaninylthreonine [periplasm]

13. L Alaninyltryptophan transport via diffusion  extracellular to periplasm
   L alaninyltryptophan [extracellular space] <-> L alaninyltryptophan [periplasm]

14. Ampicilin transport  extracellular
   Ampicillin [extracellular space] <-> Ampicillin [periplasm]

15. Arsenate transporter (extracellular to periplasm)
   Arsenate [extracellular space] <-> Arsenate [periplasm]

16. Benzyl alcohol transport via diffusion (extraorganism to periplasm)
   Benzyl alcohol [periplasm] <-> Benzyl alcohol [extracellular space]

17. Benzoate transport via diffusion (extracellular to periplasm)
   Benzoate [extracellular space] <-> Benzoate [periplasm]

18. L Carnosine transport via diffusion  extracellular to periplasm
   L-Carnosine [extracellular space] <-> L-Carnosine [periplasm]

19. Catechol transport via diffusion  extracellular to periplasm
   Catechol [extracellular space] <-> Catechol [periplasm]

20. Chloramphenicol transport via TolC system
   Chloramphenicol [periplasm] + H+ [periplasm] -> Chloramphenicol [extracellular space] + H+ [cytosol]
   Genes: (k141_106_57 and k141_139_196 and k141_89_47) or (k141_139_195 and k141_139_196 and k141_140_4) or (k141_139_195 and k141_139_196 and k141_89_47) or (k141_48_107 and k141_48_108 and k141_48_109)

21. Coprogen transport via ton system (extracellular)
   Coprogen [extracellular space] + H+ [periplasm] -> Coprogen [periplasm] + H+ [cytosol]
   Genes: (k141_78_34 and k141_89_14 and k141_89_15) or (k141_69_93 and k141_78_34 and k141_89_14 and k141_89_15)

22. Creatine transport via diffusion  extracellular to periplasm
   Creatine cytosol [extracellular space] <-> Creatine cytosol [periplasm]

23. Cupper transport via ton system  extracellular
   Copper [extracellular space] + H+ [periplasm] -> Copper [periplasm] + H+ [cytosol]
   Genes: k141_89_14 and k141_89_15

24. Deoxyadenosine transport via diffusion (extracellular to periplasm)
   Deoxyadenosine [extracellular space] <-> Deoxyadenosine [periplasm]
   Genes: k141_139_142

25. Deoxycytidine transport via diffusion (extracellular to periplasm)
   Deoxycytidine [extracellular space] <-> Deoxycytidine [periplasm]
   Genes: k141_139_142

26. Fatty acid (dodecanoate) transport via facilitated irreversible diffusion (extracellular to periplasm)
   Dodecanoate (n-C12:0) [extracellular space] -> Dodecanoate (n-C12:0) [periplasm]
   Genes: k141_161_486 or k141_161_51

27. Dimethylglycine transport via diffusion  extracellular to periplasm
   N,N-Dimethylglycine [extracellular space] <-> N,N-Dimethylglycine [periplasm]

28. D ornithine transport via diffusion  extracellular to periplasm
   D-Ornithine [extracellular space] <-> D-Ornithine [periplasm]

29. Doxorubicin transport via TolC system
   Doxorubicin [periplasm] + H+ [periplasm] -> Doxorubicin [extracellular space] + H+ [cytosol]
   Genes: (k141_106_57 and k141_139_196 and k141_89_47) or (k141_139_195 and k141_139_196 and k141_89_47)

30. Deoxyuridine transport via diffusion (extracellular to periplasm)
   Deoxyuridine [extracellular space] <-> Deoxyuridine [periplasm]
   Genes: k141_139_142

31. D valine transport via diffusion  extracellular to periplasm
   D Valine [extracellular space] <-> D Valine [periplasm]

32. FAD transport, outer membrane
   FAD [periplasm] <-> FAD [extracellular space]
   Genes: k141_161_166 or k141_67_95 or k141_78_201 or k141_79_22

33. Ferric-dicitrate transport via ton system (extracellular)
   Fe(III)dicitrate [extracellular space] + H+ [periplasm] -> Fe(III)dicitrate [periplasm] + H+ [cytosol]
   Genes: (k141_89_14 and k141_89_15) or (k141_109_6 and k141_89_14 and k141_89_15) or (k141_78_34 and k141_89_14 and k141_89_15) or (k141_129_35 and k141_78_34 and k141_89_14 and k141_89_15)

34. Ferric 2,3-dihydroxybenzoylserine transport via ton system (extracellular)
   Ferric 2,3-dihydroxybenzoylserine [extracellular space] + H+ [periplasm] -> Ferric 2,3-dihydroxybenzoylserine [periplasm] + H+ [cytosol]
   Genes: (k141_78_34 and k141_89_14 and k141_89_15) or (k141_161_225 and k141_78_34 and k141_89_14 and k141_89_15) or (k141_161_312 and k141_78_34 and k141_89_14 and k141_89_15) or (k141_78_34 and k141_84_8 and k141_89_14 and k141_89_15)

35. Fe(III)hydroxamine transport via ton system (extracellular)
   Fe(III)hydroxamate [extracellular space] + H+ [periplasm] -> Fe(III)hydroxamate [periplasm] + H+ [cytosol]
   Genes: (k141_78_34 and k141_89_14 and k141_89_15) or (k141_78_34 and k141_89_14 and k141_89_15 and k141_90_27)

36. Fe-enterobactin transport via ton system (extracellular)
   Fe-enterobactin [extracellular space] + H+ [periplasm] -> Fe-enterobactin [periplasm] + H+ [cytosol]
   Genes: (k141_140_17 and k141_89_14 and k141_89_15) or (k141_78_34 and k141_89_14 and k141_89_15) or (k141_140_17 and k141_78_34 and k141_89_14 and k141_89_15)

37. Ferroxamine transport via ton system (extracellular)
   Generic ferrioxamine-Fe-III [extracellular space] + H+ [periplasm] -> Generic ferrioxamine-Fe-III [periplasm] + H+ [cytosol]
   Genes: (k141_78_34 and k141_89_14 and k141_89_15) or (k141_89_14 and k141_89_15 and k141_90_27) or (k141_78_34 and k141_89_14 and k141_89_15 and k141_90_27)

38. FMN transport, outer membrane
   FMN C17H19N4O9P [periplasm] <-> FMN C17H19N4O9P [extracellular space]
   Genes: k141_161_166 or k141_67_95 or k141_78_201 or k141_79_22

39. Fusidic acid transport via TolC system
   Fusidic acid [periplasm] + H+ [periplasm] -> Fusidic acid [extracellular space] + H+ [cytosol]
   Genes: (k141_106_57 and k141_139_196 and k141_89_47) or (k141_139_195 and k141_139_196 and k141_89_47)

40. L Glycinylglutamine transport via diffusion  extracellular to periplasm
   L glycinylglutamine [extracellular space] <-> L glycinylglutamine [periplasm]

41. L Histidinylglycine transport via diffusion  extracellular to periplasm
   L glycinylglutamate [extracellular space] <-> L glycinylglutamate [periplasm]

42. L Glycinylglycine transport via diffusion  extracellular to periplasm
   Glycylglycine [extracellular space] <-> Glycylglycine [periplasm]

43. L Glycinylmethionine transport via diffusion  extracellular to periplasm
   L Glycinylmethionine [extracellular space] <-> L Glycinylmethionine [periplasm]

44. L GlyPhe transport via diffusion  extracellular to periplasm
   Glycylphenylalanine [extracellular space] <-> Glycylphenylalanine [periplasm]

45. L Glycinylserine transport via diffusion  extracellular to periplasm
   L glycinylserine [extracellular space] <-> L glycinylserine [periplasm]

46. Guanine transport via diffusion (extracellular to periplasm)
   Guanine [extracellular space] <-> Guanine [periplasm]
   Genes: k141_139_142

47. S 3 Hydroxyacetylthio acid transport diffusion C40  extracellularperiplasm
   3 Hydroxy 4 acetylthiobutanoic acid [periplasm] <-> 3 Hydroxy 4 acetylthiobutanoic acid [extracellular space]

48. Bicarbonate transport via diffusion (extracellular to periplasm)
   Bicarbonate [extracellular space] <-> Bicarbonate [periplasm]

49. Hexadecanoate transport via facilitated irreversible diffusion (extracellular to periplasm)
   Hexadecanoate (n-C16:0) [extracellular space] -> Hexadecanoate (n-C16:0) [periplasm]
   Genes: k141_161_486 or k141_161_51

50. Hexadecenoate transport via facilitated irreversible diffusion (extracellular to periplasm)
   Hexadecenoate (n-C16:1) [extracellular space] -> Hexadecenoate (n-C16:1) [periplasm]
   Genes: k141_161_486 or k141_161_51

51. L Histidinylglycine transport via diffusion  extracellular to periplasm
   L histidinylglycine [extracellular space] <-> L histidinylglycine [periplasm]

52. L Histidinylhistidine transport via diffusion  extracellular to periplasm
   L histidinylhistidine [extracellular space] <-> L histidinylhistidine [periplasm]

53. 4-hydroxyphenylacetate transport via diffusion (extracellular to periplasm)
   4-Hydroxyphenylacetate [extracellular space] <-> 4-Hydroxyphenylacetate [periplasm]
   Genes: k141_161_166 or k141_67_95 or k141_78_201 or k141_79_22

54. Heptanoate transport via diffusion  extracellular to periplasm
   Heptanoate [extracellular space] -> Heptanoate [periplasm]

55. Indole 3 acetate transport  exterior
   Indole 3 acetate [periplasm] <-> Indole 3 acetate [extracellular space]

56. Inosine transport via diffusion (extracellular to periplasm)
   Inosine [extracellular space] <-> Inosine [periplasm]
   Genes: k141_139_142

57. Leucylleucine transport via diffusion  extracellular to periplasm
   Leucylleucine [extracellular space] <-> Leucylleucine [periplasm]

58. Linoleic acid  n C182  transport periplasm
   Linoleic acid (all cis C18:2) n-6 [extracellular space] -> Linoleic acid (all cis C18:2) n-6 [periplasm]

59. Maltohexaose transport via diffusion (extracellular to periplasm) irreversible
   Maltohexaose [extracellular space] -> Maltohexaose [periplasm]
   Genes: k141_24_29

60. MaltopentaoseMaltotriose transport via diffusion (extracellular to periplasm) irreversible
   Maltopentaose [extracellular space] -> Maltopentaose [periplasm]
   Genes: k141_24_29

61. Maltotriose transport via diffusion (extracellular to periplasm) irreversible
   Maltotriose [extracellular space] -> Maltotriose [periplasm]
   Genes: k141_24_29

62. MaltotetraoseMaltotriose transport via diffusion (extracellular to periplasm) irreversible
   Maltotetraose [extracellular space] -> Maltotetraose [periplasm]
   Genes: k141_24_29

63. MaltoseMaltotriose transport via diffusion (extracellular to periplasm) irreversible
   Maltose [extracellular space] -> Maltose [periplasm]
   Genes: k141_24_29

64. 1-O-methyl-Beta-D-glucuronate via diffusion (extracellular)
   1-O-methyl-Beta-D-glucuronate [extracellular space] <-> 1-O-methyl-Beta-D-glucuronate [periplasm]
   Genes: k141_161_166 or k141_67_95 or k141_78_201 or k141_79_22

65. Myo-inositol phosphate transport via diffusion (extracellular to periplasm)
   Myo-Inositol hexakisphosphate [extracellular space] -> Myo-Inositol hexakisphosphate [periplasm]

66. M xylene  outer membrane porin transport
   M-Xylene [extracellular space] <-> M-Xylene [periplasm]

67. Nonanoate transport via diffusion  extracellular to periplasm
   Nonanoate [extracellular space] -> Nonanoate [periplasm]

68. Octadecanoate transport via facilitated irreversible diffusion (extracellular to periplasm)
   Octadecanoate (n-C18:0) [extracellular space] -> Octadecanoate (n-C18:0) [periplasm]
   Genes: k141_161_486 or k141_161_51

69. Octadecenoate (n-C18:1) transport via facilitated irreversible diffusion (extracellular to periplasm)
   Octadecenoate (n-C18:1) [extracellular space] -> Octadecenoate (n-C18:1) [periplasm]
   Genes: k141_161_486 or k141_161_51

70. Phenylethanol transport difusion
   Phenylethyl alcohol [extracellular space] <-> Phenylethyl alcohol [periplasm]

71. Pentasulfonate transport via diffusion  extracellular to periplasm
   Pentanesulfonate [extracellular space] <-> Pentanesulfonate [periplasm]

72. 1  Phenyldecanoic acid transport via diffusion  extracellular to periplasm
   10 Phenyldecanoic acid [extracellular space] -> 10 Phenyldecanoic acid [periplasm]

73. 7 Phenylheptanoic acid transport via diffusion  extracellular to periplasm
   7 Phenylheptanoic acid [extracellular space] -> 7 Phenylheptanoic acid [periplasm]

74. 6 Phenylhexanoic transport via diffusion  extracellular to periplasm
   6 Phenylhexanoic acid [extracellular space] -> 6 Phenylhexanoic acid [periplasm]

75. 9 Phenylnonanoic acid transport via diffusion  extracellular to periplasm
   9 Phenylnonanoic acid [extracellular space] -> 9 Phenylnonanoic acid [periplasm]

76. 8 Phenyloctanoic acid transport via diffusion  extracellular to periplasm
   8 Phenyloctanoic acid [extracellular space] -> 8 Phenyloctanoic acid [periplasm]

77. 5 Phenylvaleric acid transport via diffusion  extracellular to periplasm
   5 phenylvaleric acid [extracellular space] -> 5 phenylvaleric acid [periplasm]

78. Pentanoate transport via diffusion (extracellular to periplasm)
   Pentanoate [extracellular space] <-> Pentanoate [periplasm]

79. 6E  Octadec 6 enoic acid transport via facilitated irreversible diffusion  extracellular to periplasm
   Petroselaidic acid [extracellular space] -> Petroselaidic acid [periplasm]

80. P xylene  outer membrane porin transport
   P-methyltoluene [extracellular space] <-> P-methyltoluene [periplasm]

81. Salmochelin S4 Fe III transport via ton system extracellular
   H+ [periplasm] + Salmochelin-S4-Fe-III [extracellular space] -> H+ [cytosol] + Salmochelin-S4-Fe-III [periplasm]
   Genes: (k141_140_17 and k141_78_34 and k141_89_14 and k141_89_15) or (k141_161_225 and k141_78_34 and k141_89_14 and k141_89_15) or (k141_161_312 and k141_78_34 and k141_89_14 and k141_89_15)

82. Siroheme ton dependend transport system  extracellular to periplasm
   H+ [periplasm] + Siroheme [extracellular space] -> H+ [cytosol] + Siroheme [periplasm]
   Genes: k141_140_17 and k141_89_14 and k141_89_15

83. Trinitrotoluene transport via diffusion  extracellular to periplasm  irreversible
   2 4 6 Trinitrotoluene [extracellular space] -> 2 4 6 Trinitrotoluene [periplasm]

84. Toluene  outer membrane porin transport
   Toluene [extracellular space] <-> Toluene [periplasm]

85. Tetradecanoate transport via facilitated irreversible diffusion (extracellular to periplasm)
   Tetradecanoate (n-C14:0) [extracellular space] -> Tetradecanoate (n-C14:0) [periplasm]
   Genes: k141_161_486 or k141_161_51

86. Tetradecenoate transport via facilitated irreversible diffusion (extracellular to periplasm)
   Tetradecenoate (n-C14:1) [extracellular space] -> Tetradecenoate (n-C14:1) [periplasm]
   Genes: k141_161_486 or k141_161_51

87. Tetracycline transport via TolC system
   H+ [periplasm] + Tetracycline [periplasm] -> H+ [cytosol] + Tetracycline [extracellular space]
   Genes: (k141_106_57 and k141_139_196 and k141_89_47) or (k141_139_195 and k141_139_196 and k141_140_4) or (k141_139_195 and k141_139_196 and k141_89_47) or (k141_48_107 and k141_48_108 and k141_48_109)

88. Uridine transport via diffusion (extracellular to periplasm)
   Uridine [extracellular space] <-> Uridine [periplasm]
   Genes: k141_139_142

89. Vacenic acid  transport via  extracellular to periplasm
   Vaccenic acid [extracellular space] -> Vaccenic acid [periplasm]

90. Novobiocin transport via diffusion (extracellular to periplasm)
   Novobiocin [extracellular space] <-> Novobiocin [periplasm]
   Genes: none (spontaneous)

91. Novobiocin transport via TolC system
   H+ [periplasm] + Novobiocin [periplasm] -> H+ [cytosol] + Novobiocin [extracellular space]
   Genes: (k141_106_57 and k141_139_196 and k141_89_47) or (k141_139_195 and k141_139_196 and k141_89_47)

92. Protoheme transport irreversible out via diffusion (periplasm to extracellular)
   Protoheme [periplasm] -> Protoheme [extracellular space]

93. Heme ton dependend transport system  extracellular to periplasm
   H+ [periplasm] + Protoheme [extracellular space] -> H+ [cytosol] + Protoheme [periplasm]
   Genes: k141_140_17 and k141_89_14 and k141_89_15

Genes: k141_24_29, k141_161_166, k141_67_95, k141_78_201, k141_79_22, k141_151_3, k141_161_371, k141_139_142, k141_106_57, k141_139_196, k141_89_47, k141_139_195, k141_140_4, k141_48_107, k141_48_108, k141_48_109, k141_78_34, k141_89_14, k141_89_15, k141_69_93, k141_161_486, k141_161_51, k141_109_6, k141_129_35, k141_161_225, k141_161_312, k141_84_8, k141_90_27, k141_140_17

Subsystem: Transport, Outer Membrane